# Polyketide sugar unit biosynthesis - Ligilactobacillus salivarius JCM1046
KEGG pathway lsj00523
Organism: Ligilactobacillus salivarius JCM1046 (Prokaryotes > Bacteria > Bacilli > Ligilactobacillus)
The steps and any description are KEGG's general ones. This genome's genes are matched to them by orthology.
Class: Metabolism > Metabolism of terpenoids and polyketides

dTDP-L-Rha biosynthesis, Glc-1P => dTDP-L-Rha (module M00793, complete in this genome)
(1) D-Glucose 1-phosphate => dTDP-glucose. dTTP + D-Glucose 1-phosphate <=> Diphosphate + dTDP-glucose (R02328, EC 2.7.7.24). Catalysed by glucose-1-phosphate thymidylyltransferase: rfbA (LSJ_1630c).
(2) dTDP-glucose => dTDP-4-oxo-6-deoxy-D-glucose. dTDP-glucose <=> dTDP-4-oxo-6-deoxy-D-glucose + H2O (R06513, EC 4.2.1.46). Catalysed by dTDP-glucose 4,6-dehydratase: rfbB (LSJ_1628c).
(3) dTDP-4-oxo-6-deoxy-D-glucose <=> dTDP-4-dehydro-beta-L-rhamnose (R06514, EC 5.1.3.13). Catalysed by dTDP-4-dehydrorhamnose 3,5-epimerase: rfbC (LSJ_1629c).
(4) dTDP-4-dehydro-beta-L-rhamnose => dTDP-L-rhamnose. dTDP-L-rhamnose + NADP+ <=> dTDP-4-dehydro-beta-L-rhamnose + NADPH + H+ (R02777, EC 1.1.1.133). Catalysed by dTDP-4-dehydrorhamnose reductase: rfbD (LSJ_1627c).

Compounds on the reference map, across all species
D-Glucose 1-phosphate; dTDP-4-dehydro-beta-L-rhamnose; dTDP-glucose; dTDP-6-deoxy-beta-L-talose; dTDP-L-rhamnose; dTDP-4-amino-4,6-dideoxy-D-glucose; dTDP-D-glucuronate; dTDP-3,4-dioxo-2,6-dideoxy-D-glucose; dTDP-D-fucose; dTDP-4-dimethylamino-4,6-dideoxy-5-C-methyl-D-allose; dTDP-4-oxo-5-C-methyl-L-rhamnose; dTDP-4-amino-4,6-dideoxy-5-C-methyl-D-allose; dTDP-4-oxo-6-deoxy-D-glucose; dTDP-3-oxo-6-deoxy-D-glucose; dTDP-3-oxo-4,6-dideoxy-D-glucose; dTDP-3-amino-3,4,6-trideoxy-D-glucose; dTDP-D-desosamine; dTDP-6-deoxy-D-allose; dTDP-3-methyl-4-oxo-2,6-dideoxy-L-allose; dTDP-L-mycarose; Maltol; dTDP-L-megosamine; dTDP-L-olivose; dTDP-L-oleandrose; dTDP-4-oxo-2,6-dideoxy-D-glucose; dTDP-3-amino-3,6-dideoxy-D-glucose; dTDP-4-oxo-6-deoxy-D-allose; dTDP-4-oxo-2,6-dideoxy-L-mannose; dTDP-4-oxo-2,6-dideoxy-D-allose; dTDP-D-mycaminose; dTDP-3-amino-2,3,6-trideoxy-4-keto-D-glucose; dTDP-5-dimethyl-L-lyxose; dTDP-3-oxo-2,6-dideoxy-D-glucose; dTDP-2,6-dideoxy-D-kanosamine; dTDP-D-angolosamine; dTDP-4-oxo-2,3,6-trideoxy-D-glucose; dTDP-4-amino-2,3,4,6-tetradeoxy-D-glucose; dTDP-D-forosamine; dTDP-3-methyl-4-oxo-2,6-dideoxy-D-glucose; dTDP-3-amino-3,6-dideoxy-alpha-D-galactopyranose; dTDP-3-dimethylamino-3,6-dideoxy-alpha-D-galactopyranose; dTDP-3-dehydro-6-deoxy-alpha-D-galactopyranose; dTDP-3-acetamido-3,6-dideoxy-alpha-D-galactopyranose; dTDP-alpha-D-fucofuranose; dTDP-3-O-methyl-4-oxo-2,6-dideoxy-L-mannose; dTDP-3-N,N-dimethylamino-2,3,6-trideoxy-4-keto-D-glucose; dTDP-3-N,N-dimethylamino-4-oxo-2,3,6-trideoxy-L-allose; dTDP-4-hydroxyamino-4,6-dideoxy-alpha-D-glucose; dTDP-4-deoxy-4-thio-alpha-D-digitoxose; dTDP-3-O-methyl-beta-L-rhamnose; dTDP-4-oxo-alpha-D-xylose; dTDP-4-oxo-2-deoxy-alpha-D-pentos-2-ene; dTDP-4-oxo-2-deoxy-beta-L-xylose; dTDP-4-amino-2,4-dideoxy-beta-L-xylose; dTDP-4-methylamino-2,4-dideoxy-beta-L-xylose; dTDP-4-ethylamino-3-O-methyl-2,4-dideoxy-L-threo-pentopyranose; dTDP-3-methyl-4-oxo-alpha-D-ribopyranose; dTDP-madurosamine

Modules complete in this genome
dTDP-L-Rha biosynthesis, Glc-1P => dTDP-L-Rha (M00793)

Related pathways
Amino sugar and nucleotide sugar metabolism; Streptomycin biosynthesis
